A KEGG organism pathway
Organism: Thermaerobacter sp. PB12/4term (Prokaryotes > Bacteria > Clostridia > Thermaerobacter)
Derived from the reference map by orthology, which does not show that the pathway is active here.

## Reactions
- L-Tyrosine => L-Tyrosyl-tRNA(Tyr). ATP + L-Tyrosine + tRNA(Tyr) <=> AMP + Diphosphate + L-Tyrosyl-tRNA(Tyr) (R02918, EC 6.1.1.1). Catalysed by tyrosyl-tRNA synthetase: DYI95_004195.
- L-Alanine => L-Alanyl-tRNA. ATP + L-Alanine + tRNA(Ala) <=> AMP + Diphosphate + L-Alanyl-tRNA (R03038, EC 6.1.1.7). Catalysed by alanyl-tRNA synthetase: alaS (DYI95_006090).
- L-Arginine => L-Arginyl-tRNA(Arg). ATP + L-Arginine + tRNA(Arg) <=> AMP + Diphosphate + L-Arginyl-tRNA(Arg) (R03646, EC 6.1.1.19). Catalysed by arginyl-tRNA synthetase: DYI95_011730.
- L-Asparagine => L-Asparaginyl-tRNA(Asn). ATP + L-Asparagine + tRNA(Asn) <=> AMP + Diphosphate + L-Asparaginyl-tRNA(Asn) (R03648, EC 6.1.1.22). Catalysed by asparaginyl-tRNA synthetase: asnS (DYI95_005225).
- L-Asparaginyl-tRNA(Asn) => L-Aspartyl-tRNA(Asn). L-Asparaginyl-tRNA(Asn) + L-Glutamate + Orthophosphate + ADP <=> L-Aspartyl-tRNA(Asn) + L-Glutamine + ATP + H2O (R04212, EC 6.3.5.6). Catalysed by aspartyl-tRNA(Asn)/glutamyl-tRNA(Gln) amidotransferase subunit A: gatA (DYI95_001320), DYI95_002205; aspartyl-tRNA(Asn)/glutamyl-tRNA(Gln) amidotransferase subunit B: gatB (DYI95_001325); aspartyl-tRNA(Asn)/glutamyl-tRNA(Gln) amidotransferase subunit C: gatC (DYI95_001315).
- L-Cysteine => L-Cysteinyl-tRNA(Cys). ATP + L-Cysteine + tRNA(Cys) <=> AMP + Diphosphate + L-Cysteinyl-tRNA(Cys) (R03650, EC 6.1.1.16). Catalysed by cysteinyl-tRNA synthetase: DYI95_011605.
- L-Glutamate => L-Glutamyl-tRNA(Gln). ATP + L-Glutamate + tRNA(Gln) <=> AMP + Diphosphate + L-Glutamyl-tRNA(Gln) (R03651, EC 6.1.1.24). Catalysed by nondiscriminating glutamyl-tRNA synthetase: DYI95_000145.
- Glutaminyl-tRNA => L-Glutamyl-tRNA(Gln). Glutaminyl-tRNA + L-Glutamate + Orthophosphate + ADP <=> L-Glutamyl-tRNA(Gln) + L-Glutamine + ATP + H2O (R03905, EC 6.3.5.7). Catalysed by aspartyl-tRNA(Asn)/glutamyl-tRNA(Gln) amidotransferase subunit A: gatA, DYI95_002205; aspartyl-tRNA(Asn)/glutamyl-tRNA(Gln) amidotransferase subunit B: gatB; aspartyl-tRNA(Asn)/glutamyl-tRNA(Gln) amidotransferase subunit C: gatC.
- Glycine => Glycyl-tRNA(Gly). ATP + Glycine + tRNA(Gly) <=> AMP + Diphosphate + Glycyl-tRNA(Gly) (R03654, EC 6.1.1.14). Catalysed by glycyl-tRNA synthetase alpha chain: glyQ (DYI95_010775); glycyl-tRNA synthetase beta chain: DYI95_010770.
- L-Histidine => L-Histidyl-tRNA(His). ATP + L-Histidine + tRNA(His) <=> AMP + Diphosphate + L-Histidyl-tRNA(His) (R03655, EC 6.1.1.21). Catalysed by histidyl-tRNA synthetase: DYI95_006170.
- L-Isoleucine => L-Isoleucyl-tRNA(Ile). ATP + L-Isoleucine + tRNA(Ile) <=> AMP + Diphosphate + L-Isoleucyl-tRNA(Ile) (R03656, EC 6.1.1.5). Catalysed by isoleucyl-tRNA synthetase: ileS (DYI95_004415).
- L-Leucine => L-Leucyl-tRNA. ATP + L-Leucine + tRNA(Leu) <=> AMP + Diphosphate + L-Leucyl-tRNA (R03657, EC 6.1.1.4). Catalysed by leucyl-tRNA synthetase: DYI95_010945.
- L-Lysine => L-Lysyl-tRNA. ATP + L-Lysine + tRNA(Lys) <=> AMP + Diphosphate + L-Lysyl-tRNA (R03658, EC 6.1.1.6). Catalysed by lysyl-tRNA synthetase, class II: lysS (DYI95_000530).
- L-Methionine => L-Methionyl-tRNA. ATP + L-Methionine + tRNA(Met) <=> AMP + Diphosphate + L-Methionyl-tRNA (R03659, EC 6.1.1.10). Catalysed by methionyl-tRNA synthetase: metG (DYI95_000210).
- L-Methionyl-tRNA + 10-Formyltetrahydrofolate <=> Tetrahydrofolate + N-Formylmethionyl-tRNA (R03940, EC 2.1.2.9). Catalysed by methionyl-tRNA formyltransferase: DYI95_004580.
- L-Phenylalanine => L-Phenylalanyl-tRNA(Phe). ATP + L-Phenylalanine + tRNA(Phe) <=> AMP + Diphosphate + L-Phenylalanyl-tRNA(Phe) (R03660, EC 6.1.1.20). Catalysed by phenylalanyl-tRNA synthetase alpha chain: pheS (DYI95_004160); phenylalanyl-tRNA synthetase beta chain: DYI95_004165.
- L-Proline => L-Prolyl-tRNA(Pro). ATP + L-Proline + tRNA(Pro) <=> AMP + Diphosphate + L-Prolyl-tRNA(Pro) (R03661, EC 6.1.1.15). Catalysed by prolyl-tRNA synthetase: DYI95_005035.
- L-Serine => L-Seryl-tRNA(Ser). ATP + L-Serine + tRNA(Ser) <=> AMP + Diphosphate + L-Seryl-tRNA(Ser) (R03662, EC 6.1.1.11). Catalysed by seryl-tRNA synthetase: serS (DYI95_000045).
- L-Threonine => L-Threonyl-tRNA(Thr). ATP + L-Threonine + tRNA(Thr) <=> AMP + Diphosphate + L-Threonyl-tRNA(Thr) (R03663, EC 6.1.1.3). Catalysed by threonyl-tRNA synthetase: thrS (DYI95_004105).
- L-Tryptophan => L-Tryptophanyl-tRNA(Trp). ATP + L-Tryptophan + tRNA(Trp) <=> AMP + Diphosphate + L-Tryptophanyl-tRNA(Trp) (R03664, EC 6.1.1.2). Catalysed by tryptophanyl-tRNA synthetase: trpS (DYI95_010055).
- L-Valine => L-Valyl-tRNA(Val). ATP + L-Valine + tRNA(Val) <=> AMP + Diphosphate + L-Valyl-tRNA(Val) (R03665, EC 6.1.1.9). Catalysed by valyl-tRNA synthetase: DYI95_011070.
- L-Aspartate => L-Aspartyl-tRNA(Asp). tRNA(Asp) + L-Aspartate + ATP <=> L-Aspartyl-tRNA(Asp) + Diphosphate + AMP (R05577, EC 6.1.1.12). Catalysed by aspartyl-tRNA synthetase: aspS (DYI95_006165).
- L-Glutamate => L-Glutamyl-tRNA(Glu). tRNA(Glu) + L-Glutamate + ATP <=> L-Glutamyl-tRNA(Glu) + Diphosphate + AMP (R05578, EC 6.1.1.24). Catalysed by nondiscriminating glutamyl-tRNA synthetase: DYI95_000145.
- L-Serine => L-Seryl-tRNA(Sec). ATP + L-Serine + tRNA(Sec) <=> AMP + Diphosphate + L-Seryl-tRNA(Sec) (R08218, EC 6.1.1.11). Catalysed by seryl-tRNA synthetase: serS.
- L-Seryl-tRNA(Sec) => L-Selenocysteinyl-tRNA(Sec). L-Seryl-tRNA(Sec) + Selenophosphoric acid <=> L-Selenocysteinyl-tRNA(Sec) + Orthophosphate (R08219, EC 2.9.1.1). Catalysed by L-seryl-tRNA(Ser) seleniumtransferase: DYI95_005705.

## Other genes on the map
- DYI95_004290: tRNA-Ala [K14218]
- DYI95_000545: tRNA-Ala [K14218]
- DYI95_010950: tRNA-Ala [K14218]
- DYI95_011140: tRNA-Arg [K14219]
- DYI95_011260: tRNA-Arg [K14219]
- DYI95_000095: tRNA-Arg [K14219]
- DYI95_000065: tRNA-Arg [K14219]
- DYI95_000175: tRNA-Asn [K14220]
- DYI95_011790: tRNA-Asp [K14221]
- DYI95_004075: tRNA-Cys [K14222]
- DYI95_011130: tRNA-Gln [K14223]
- DYI95_000150: tRNA-Gln [K14223]
- DYI95_000155: tRNA-Glu [K14224]
- DYI95_010545: tRNA-Glu [K14224]
- DYI95_011145: tRNA-Gly [K14225]
- DYI95_010330: tRNA-Gly [K14225]
- DYI95_004070: tRNA-Gly [K14225]
- DYI95_011100: tRNA-Gly [K14225]
- DYI95_011135: tRNA-His [K14226]
- DYI95_000540: tRNA-Ile [K14227]
- DYI95_001900: tRNA-Leu [K14228]
- DYI95_011105: tRNA-Leu [K14228]
- DYI95_000330: tRNA-Leu [K14228]
- DYI95_001695: tRNA-Leu [K14228]
- DYI95_001895: tRNA-Leu [K14228]
- DYI95_011125: tRNA-Lys [K14229]
- DYI95_000415: tRNA-Lys [K14229]
- DYI95_011580: tRNA-Met [K14230]
- DYI95_000420: tRNA-Met [K14230]
- DYI95_004055: tRNA-Phe [K14231]
- DYI95_005485: tRNA-Pro [K14232]
- DYI95_006225: tRNA-Pro [K14232]
- DYI95_011150: tRNA-Pro [K14232]
- DYI95_000050: tRNA-Ser [K14233]
- DYI95_000060: tRNA-Ser [K14233]
- DYI95_000110: tRNA-Ser [K14233]
- DYI95_000105: tRNA-Ser [K14233]
- DYI95_011575: tRNA-Thr [K14234]
- DYI95_011780: tRNA-Thr [K14234]
- DYI95_011590: tRNA-Thr [K14234]
- DYI95_011560: tRNA-Trp [K14235]
- DYI95_011585: tRNA-Tyr [K14236]
- DYI95_004080: tRNA-Val [K14237]
- DYI95_004050: tRNA-Val [K14237]
- DYI95_010390: tRNA-Val [K14237]
- DYI95_001510: tRNA-Sec [K14238]

Name of this pathway: Aminoacyl-tRNA biosynthesis - Thermaerobacter sp. PB12/4term
KEGG pathway thep00970
Class: Genetic Information Processing > Translation
